A KEGG organism pathway
Organism: Pseudodesulfovibrio nedwellii (Prokaryotes > Bacteria > Thermodesulfobacteriota > Pseudodesulfovibrio)
Genes are placed on KEGG's reference pathway by orthology. The organism may not use every step.

[Reaction sequence 1]
Step 1: Acetyl-[acyl-carrier protein] + Malonyl-[acyl-carrier protein] => Acetoacetyl-[acp]. Acetyl-[acyl-carrier protein] + Malonyl-[acyl-carrier protein] <=> Acetoacetyl-[acp] + CO2 + Acyl-carrier protein (R04355, EC 2.3.1.179). Catalysed by 3-oxoacyl-[acyl-carrier-protein] synthase II: fabF (SYK_17920).
Step 2: Acetoacetyl-[acp] => (3R)-3-Hydroxybutanoyl-[acyl-carrier protein]. (3R)-3-Hydroxybutanoyl-[acyl-carrier protein] + NADP+ <=> Acetoacetyl-[acp] + NADPH + H+ (R04533, EC 1.1.1.100). Catalysed by 3-oxoacyl-[acyl-carrier protein] reductase: fabG (SYK_17940).
Step 3: (3R)-3-Hydroxybutanoyl-[acyl-carrier protein] => But-2-enoyl-[acyl-carrier protein]. (3R)-3-Hydroxybutanoyl-[acyl-carrier protein] <=> But-2-enoyl-[acyl-carrier protein] + H2O (R04428, EC 4.2.1.59). Catalysed by 3-hydroxyacyl-[acyl-carrier-protein] dehydratase: fabZ (SYK_07980).
Step 4: But-2-enoyl-[acyl-carrier protein] => Butyryl-[acp]. Butyryl-[acp] + NAD+ <=> But-2-enoyl-[acyl-carrier protein] + NADH + H+ (R04429, EC 1.3.1.9). Catalysed by enoyl-[acyl-carrier protein] reductase I: fabI (SYK_23350). Alternatively: Butyryl-[acp] + NADP+ <=> But-2-enoyl-[acyl-carrier protein] + NADPH + H+ (R04430, EC 1.3.1.10). Catalysed by enoyl-[acyl-carrier protein] reductase I: fabI.
Step 5: Butyryl-[acp] + Malonyl-[acyl-carrier protein] => 3-Oxohexanoyl-[acp]. Butyryl-[acp] + Malonyl-[acyl-carrier protein] <=> 3-Oxohexanoyl-[acp] + CO2 + Acyl-carrier protein (R04952, EC 2.3.1.179). Catalysed by 3-oxoacyl-[acyl-carrier-protein] synthase II: fabF.
Step 6: 3-Oxohexanoyl-[acp] => (3R)-3-Hydroxyhexanoyl-[acyl-carrier protein]. (3R)-3-Hydroxyhexanoyl-[acyl-carrier protein] + NADP+ <=> 3-Oxohexanoyl-[acp] + NADPH + H+ (R04953, EC 1.1.1.100). Catalysed by 3-oxoacyl-[acyl-carrier protein] reductase: fabG.
Step 7: (3R)-3-Hydroxyhexanoyl-[acyl-carrier protein] => trans-Hex-2-enoyl-[acp]. (3R)-3-Hydroxyhexanoyl-[acyl-carrier protein] <=> trans-Hex-2-enoyl-[acp] + H2O (R04954, EC 4.2.1.59). Catalysed by 3-hydroxyacyl-[acyl-carrier-protein] dehydratase: fabZ.
Step 8: trans-Hex-2-enoyl-[acp] => Hexanoyl-[acp]. Hexanoyl-[acp] + NAD+ <=> trans-Hex-2-enoyl-[acp] + NADH + H+ (R04955, EC 1.3.1.9). Catalysed by enoyl-[acyl-carrier protein] reductase I: fabI. Alternatively: Hexanoyl-[acp] + NADP+ <=> trans-Hex-2-enoyl-[acp] + NADPH + H+ (R04956, EC 1.3.1.10). Catalysed by enoyl-[acyl-carrier protein] reductase I: fabI.
Step 9: Hexanoyl-[acp] + Malonyl-[acyl-carrier protein] => 3-Oxooctanoyl-[acp]. Hexanoyl-[acp] + Malonyl-[acyl-carrier protein] <=> 3-Oxooctanoyl-[acp] + CO2 + Acyl-carrier protein (R04957, EC 2.3.1.179). Catalysed by 3-oxoacyl-[acyl-carrier-protein] synthase II: fabF.
Step 10: 3-Oxooctanoyl-[acp] => (3R)-3-Hydroxyoctanoyl-[acyl-carrier protein]. (3R)-3-Hydroxyoctanoyl-[acyl-carrier protein] + NADP+ <=> 3-Oxooctanoyl-[acp] + NADPH + H+ (R04536, EC 1.1.1.100). Catalysed by 3-oxoacyl-[acyl-carrier protein] reductase: fabG.
Step 11: (3R)-3-Hydroxyoctanoyl-[acyl-carrier protein] => trans-Oct-2-enoyl-[acp]. (3R)-3-Hydroxyoctanoyl-[acyl-carrier protein] <=> trans-Oct-2-enoyl-[acp] + H2O (R04537, EC 4.2.1.59). Catalysed by 3-hydroxyacyl-[acyl-carrier-protein] dehydratase: fabZ.
Step 12: trans-Oct-2-enoyl-[acp] => Octanoyl-[acp]. Octanoyl-[acp] + NAD+ <=> trans-Oct-2-enoyl-[acp] + NADH + H+ (R04958, EC 1.3.1.9). Catalysed by enoyl-[acyl-carrier protein] reductase I: fabI. Alternatively: Octanoyl-[acp] + NADP+ <=> trans-Oct-2-enoyl-[acp] + NADPH + H+ (R04959, EC 1.3.1.10). Catalysed by enoyl-[acyl-carrier protein] reductase I: fabI.
Step 13: Octanoyl-[acp] + Malonyl-[acyl-carrier protein] => 3-Oxodecanoyl-[acp]. Octanoyl-[acp] + Malonyl-[acyl-carrier protein] <=> 3-Oxodecanoyl-[acp] + CO2 + Acyl-carrier protein (R04960, EC 2.3.1.179). Catalysed by 3-oxoacyl-[acyl-carrier-protein] synthase II: fabF.
Step 14: 3-Oxodecanoyl-[acp] => (3R)-3-Hydroxydecanoyl-[acyl-carrier protein]. (3R)-3-Hydroxydecanoyl-[acyl-carrier protein] + NADP+ <=> 3-Oxodecanoyl-[acp] + NADPH (R04534, EC 1.1.1.100). Catalysed by 3-oxoacyl-[acyl-carrier protein] reductase: fabG.
Step 15: (3R)-3-Hydroxydecanoyl-[acyl-carrier protein] => trans-Dec-2-enoyl-[acp]. (3R)-3-Hydroxydecanoyl-[acyl-carrier protein] <=> trans-Dec-2-enoyl-[acp] + H2O (R04535, EC 4.2.1.59). Catalysed by 3-hydroxyacyl-[acyl-carrier-protein] dehydratase: fabZ.
Step 16: trans-Dec-2-enoyl-[acp] => Decanoyl-[acp]. Decanoyl-[acp] + NAD+ <=> trans-Dec-2-enoyl-[acp] + NADH + H+ (R04961, EC 1.3.1.9). Catalysed by enoyl-[acyl-carrier protein] reductase I: fabI. Alternatively: Decanoyl-[acp] + NADP+ <=> trans-Dec-2-enoyl-[acp] + NADPH + H+ (R04962, EC 1.3.1.10). Catalysed by enoyl-[acyl-carrier protein] reductase I: fabI.
Step 17: Decanoyl-[acp] + Malonyl-[acyl-carrier protein] => 3-Oxododecanoyl-[acp]. Decanoyl-[acp] + Malonyl-[acyl-carrier protein] <=> 3-Oxododecanoyl-[acp] + CO2 + Acyl-carrier protein (R04963, EC 2.3.1.179). Catalysed by 3-oxoacyl-[acyl-carrier-protein] synthase II: fabF.
Step 18: 3-Oxododecanoyl-[acp] => (3R)-3-Hydroxydodecanoyl-[acyl-carrier protein]. (3R)-3-Hydroxydodecanoyl-[acyl-carrier protein] + NADP+ <=> 3-Oxododecanoyl-[acp] + NADPH + H+ (R04964, EC 1.1.1.100). Catalysed by 3-oxoacyl-[acyl-carrier protein] reductase: fabG.
Step 19: (3R)-3-Hydroxydodecanoyl-[acyl-carrier protein] => trans-Dodec-2-enoyl-[acp]. (3R)-3-Hydroxydodecanoyl-[acyl-carrier protein] <=> trans-Dodec-2-enoyl-[acp] + H2O (R04965, EC 4.2.1.59). Catalysed by 3-hydroxyacyl-[acyl-carrier-protein] dehydratase: fabZ.
Step 20: trans-Dodec-2-enoyl-[acp] => Dodecanoyl-[acyl-carrier protein]. Dodecanoyl-[acyl-carrier protein] + NAD+ <=> trans-Dodec-2-enoyl-[acp] + NADH + H+ (R04724, EC 1.3.1.9). Catalysed by enoyl-[acyl-carrier protein] reductase I: fabI. Alternatively: Dodecanoyl-[acyl-carrier protein] + NADP+ <=> trans-Dodec-2-enoyl-[acp] + NADPH + H+ (R04725, EC 1.3.1.10). Catalysed by enoyl-[acyl-carrier protein] reductase I: fabI.
Step 21: Dodecanoyl-[acyl-carrier protein] + Malonyl-[acyl-carrier protein] => 3-Oxotetradecanoyl-[acp]. Dodecanoyl-[acyl-carrier protein] + Malonyl-[acyl-carrier protein] <=> 3-Oxotetradecanoyl-[acp] + CO2 + Acyl-carrier protein (R04726, EC 2.3.1.179). Catalysed by 3-oxoacyl-[acyl-carrier-protein] synthase II: fabF.
Step 22: 3-Oxotetradecanoyl-[acp] => (3R)-3-Hydroxytetradecanoyl-[acyl-carrier protein]. (3R)-3-Hydroxytetradecanoyl-[acyl-carrier protein] + NADP+ <=> 3-Oxotetradecanoyl-[acp] + NADPH + H+ (R04566, EC 1.1.1.100). Catalysed by 3-oxoacyl-[acyl-carrier protein] reductase: fabG.
Step 23: (3R)-3-Hydroxytetradecanoyl-[acyl-carrier protein] => trans-Tetradec-2-enoyl-[acp]. (3R)-3-Hydroxytetradecanoyl-[acyl-carrier protein] <=> trans-Tetradec-2-enoyl-[acp] + H2O (R04568, EC 4.2.1.59). Catalysed by 3-hydroxyacyl-[acyl-carrier-protein] dehydratase: fabZ.
Step 24: trans-Tetradec-2-enoyl-[acp] => Tetradecanoyl-[acp]. Tetradecanoyl-[acp] + NAD+ <=> trans-Tetradec-2-enoyl-[acp] + NADH + H+ (R04966, EC 1.3.1.9). Catalysed by enoyl-[acyl-carrier protein] reductase I: fabI. Alternatively: Tetradecanoyl-[acp] + NADP+ <=> trans-Tetradec-2-enoyl-[acp] + NADPH + H+ (R04967, EC 1.3.1.10). Catalysed by enoyl-[acyl-carrier protein] reductase I: fabI.
Step 25: Tetradecanoyl-[acp] + Malonyl-[acyl-carrier protein] => 3-Oxohexadecanoyl-[acp]. Tetradecanoyl-[acp] + Malonyl-[acyl-carrier protein] <=> 3-Oxohexadecanoyl-[acp] + CO2 + Acyl-carrier protein (R04968, EC 2.3.1.179). Catalysed by 3-oxoacyl-[acyl-carrier-protein] synthase II: fabF.
Step 26: 3-Oxohexadecanoyl-[acp] => (3R)-3-Hydroxypalmitoyl-[acyl-carrier protein]. (3R)-3-Hydroxypalmitoyl-[acyl-carrier protein] + NADP+ <=> 3-Oxohexadecanoyl-[acp] + NADPH + H+ (R04543, EC 1.1.1.100). Catalysed by 3-oxoacyl-[acyl-carrier protein] reductase: fabG.
Step 27: (3R)-3-Hydroxypalmitoyl-[acyl-carrier protein] => trans-Hexadec-2-enoyl-[acp]. (3R)-3-Hydroxypalmitoyl-[acyl-carrier protein] <=> trans-Hexadec-2-enoyl-[acp] + H2O (R04544, EC 4.2.1.59). Catalysed by 3-hydroxyacyl-[acyl-carrier-protein] dehydratase: fabZ.
Step 28: trans-Hexadec-2-enoyl-[acp] => Hexadecanoyl-[acp]. Hexadecanoyl-[acp] + NAD+ <=> trans-Hexadec-2-enoyl-[acp] + NADH + H+ (R04969, EC 1.3.1.9). Catalysed by enoyl-[acyl-carrier protein] reductase I: fabI. Alternatively: Hexadecanoyl-[acp] + NADP+ <=> trans-Hexadec-2-enoyl-[acp] + NADPH + H+ (R04970, EC 1.3.1.10). Catalysed by enoyl-[acyl-carrier protein] reductase I: fabI.

[Reaction sequence 2 (genes listed for only part of it)]
Step 1: Acetyl-CoA => Malonyl-CoA. ATP + Acetyl-CoA + HCO3- <=> ADP + Orthophosphate + Malonyl-CoA (R00742, EC 6.4.1.2). Catalysed by acetyl-CoA carboxylase carboxyl transferase subunit alpha: SYK_01840, SYK_07450.
Step 2: Malonyl-CoA => Malonyl-[acyl-carrier protein]. Malonyl-CoA + Acyl-carrier protein <=> CoA + Malonyl-[acyl-carrier protein] (R01626, EC 2.3.1.39). Catalysed by [acyl-carrier-protein] S-malonyltransferase: fabD (SYK_26520).
Step 3: From the substrate of step 1: Acetyl-CoA => Acetyl-[acyl-carrier protein]. Reaction R01624. No gene is listed for this step.
Step 4: Acetyl-[acyl-carrier protein] + Malonyl-[acyl-carrier protein] => Acetoacetyl-[acp]. Reaction R04355 (fabF), as in step 1 of reaction sequence 1.
Alternative to steps 3-4: Acetyl-CoA + Malonyl-[acyl-carrier protein] => Acetoacetyl-[acp]. Acetyl-CoA + Malonyl-[acyl-carrier protein] <=> Acetoacetyl-[acp] + CoA + CO2 (R10707, EC 2.3.1.180). Catalysed by 3-oxoacyl-[acyl-carrier-protein] synthase III: fabH (SYK_17950).

[Further reactions]
Hexadecanoic acid => Palmitoyl-CoA. ATP + Hexadecanoic acid + CoA <=> AMP + Palmitoyl-CoA + Diphosphate (R01280, EC 6.2.1.3). Catalysed by long-chain-fatty-acid---CoA ligase: SYK_12220, SYK_18540, fadD (SYK_28540).
Hexadecanoyl-[acp] => 3-Oxostearoyl-[acp]. Hexadecanoyl-[acp] + Malonyl-[acyl-carrier protein] <=> 3-Oxostearoyl-[acp] + Acyl-carrier protein + CO2 (R07762, EC 2.3.1.179). Catalysed by 3-oxoacyl-[acyl-carrier-protein] synthase II: fabF.
3-Oxostearoyl-[acp] => (3R)-3-Hydroxyoctadecanoyl-[acyl-carrier protein]. 3-Oxostearoyl-[acp] + NADPH + H+ <=> (3R)-3-Hydroxyoctadecanoyl-[acyl-carrier protein] + NADP+ (R07763, EC 1.1.1.100). Catalysed by 3-oxoacyl-[acyl-carrier protein] reductase: fabG.
(3R)-3-Hydroxyoctadecanoyl-[acyl-carrier protein] => (2E)-Octadecenoyl-[acp]. (3R)-3-Hydroxyoctadecanoyl-[acyl-carrier protein] <=> (2E)-Octadecenoyl-[acp] + H2O (R07764, EC 2.3.1.-, 4.2.1.-). Catalysed by 3-hydroxyacyl-[acyl-carrier-protein] dehydratase: fabZ.
(2E)-Octadecenoyl-[acp] => Octadecanoyl-[acyl-carrier protein]. (2E)-Octadecenoyl-[acp] + NADH + H+ <=> Octadecanoyl-[acyl-carrier protein] + NAD+ (R07765, EC 1.3.1.9). Catalysed by enoyl-[acyl-carrier protein] reductase I: fabI.

The pathway described above: Fatty acid metabolism - Pseudodesulfovibrio nedwellii
KEGG pathway pnw01212
Class: Pathway map

[Modules complete in this genome]
beta-Oxidation, acyl-CoA synthesis (M00086)
Fatty acid biosynthesis, elongation (M00083)
